AGORA 1.03 Bacteroides sp. 2_1_33B: Reactions with no subsystem
Organism: Bacteroides sp. 2_1_33B
12 reactions and 17 genes.

1. ATP synthase (four protons for one ATP)
   ADP [cytosol] + 4 H+ [extracellular space] + phosphate [cytosol] → ATP [cytosol] + H2O [cytosol] + 3 H+ [cytosol]
   Genes: 469589.3.peg.3353 and 469589.3.peg.3354 and 469589.3.peg.3356 and 469589.3.peg.3357 and 469589.3.peg.3358 and 469589.3.peg.3359 and 469589.3.peg.3360 and 469589.3.peg.3361

2. cytochrome oxidase bd (ubiquinol-8: 2 protons)
   2 H+ [cytosol] + 0.5 O2 [cytosol] + Ubiquinol-8 [cytosol] → H2O [cytosol] + 2 H+ [extracellular space] + Ubiquinone-8 [cytosol]
   Genes: 469589.3.peg.2175 or (469589.3.peg.3212 and 469589.3.peg.3213)

3. hydrogen:ferredoxin oxidoreductase
   Reduced ferredoxin → Oxidized ferredoxin + Hydrogen  (cytosol)

4. hydrogenase (ubiquinone-8: 2 protons)
   Hydrogen [cytosol] + 2 H+ [cytosol] + Ubiquinone-8 [cytosol] → 2 H+ [extracellular space] + Ubiquinol-8 [cytosol]
   Genes: 469589.3.peg.2298 and 469589.3.peg.2299 and 469589.3.peg.2300 and 469589.3.peg.3212

5. Hydrogenase (menaquinone8: 2 protons)
   Hydrogen [cytosol] + 2 H+ [cytosol] + Menaquinone 8 [cytosol] → 2 H+ [extracellular space] + Menaquinol 8 [cytosol]
   Genes: 469589.3.peg.2298 and 469589.3.peg.2299

6. cytochrome oxidase bd (menaquinol-8: 2 protons)
   2 H+ [cytosol] + Menaquinol 8 [cytosol] + 0.5 O2 [cytosol] → H2O [cytosol] + 2 H+ [extracellular space] + Menaquinone 8 [cytosol]
   Genes: 469589.3.peg.2175 or (469589.3.peg.3212 and 469589.3.peg.3213)

7. NADH dehydrogenase (menaquinone-8 & 0 protons)
   H+ + Menaquinone 8 + NADH → Menaquinol 8 + NAD+  (cytosol)
   Genes: 469589.3.peg.3879

8. Hydrogenase (Demethylmenaquinone-8: 2 protons), EC 1.18.99.1
   2-Demethylmenaquinone 8 + Hydrogen → 2-Demethylmenaquinol 8  (cytosol)
   Genes: 469589.3.peg.2298 and 469589.3.peg.2299

9. NADH dehydrogenase (ubiquinone-8 )
   H+ + NADH + Ubiquinone-8 → NAD+ + Ubiquinol-8  (cytosol)
   Genes: 469589.3.peg.3879

10. NADH dehydrogenase (demethylmenaquinone-8 & 0 protons)
   2-Demethylmenaquinone 8 + H+ + NADH → 2-Demethylmenaquinol 8 + NAD+  (cytosol)
   Genes: 469589.3.peg.3879

11. Cytochrome c nitrite reductase
   6 Ferricytochrome c + 2 H2O + Ammonium ⇌ 6 Ferrocytochrome C + 8 H+ + Nitrite  (cytosol)
   Genes: 469589.3.peg.3825 or 469589.3.peg.798

12. biomass525
   0.0078094 acyl carrier protein + 0.092476 Peptidoglycan polymer (n subunits) + 0.50006 L-alanine + 0.0078094 S-Adenosyl-L-methionine + 0.28827 L-argininium(1+) + 0.23468 L-asparagine + 0.23468 L-aspartate(1-) + 40.1701 ATP + 0.0078094 calcium(2+) + 0.0078094 Chloride + 0.0078094 CoA + 0.0078094 Co2+ + 0.12988 CTP + 0.0078094 Cu2+ + 0.08898 L-cysteine + 0.011747 dATP + 0.011747 dCTP + 0.011747 dGTP + DNA replication + 0.011747 dTTP + 0.0078094 FAD + 0.0078094 Fe2+ + 0.0078094 Fe3+ + 0.25601 L-glutamine + 0.25601 L-glutamate(1-) + 0.5958 Glycine + 0.2091 GTP + 34.7965 H2O + 0.092623 L-histidine + 0.28255 L-isoleucine + 0.0078094 potassium + 0.43866 L-leucine + 0.33355 L-lysinium(1+) + 0.14934 L-methionine + 0.0078094 magnesium + 0.0078094 Mn2+ + 0.0078094 NAD+ + 0.0078094 NADP+ + 0.18056 L-phenylalanine + 0.21543 L-proline + Protein biosynthesis + 0.0078094 Pyridoxal 5-phosphate + 0.0078094 Riboflavin + RNA transcription + 0.2097 L-serine + 0.0078094 sulfate + 0.24665 L-threonine + 0.055157 L-tryptophan + 0.13425 L-tyrosine + 0.092476 Undecaprenyl diphosphate + 0.14027 UTP + 0.4116 L-valine + 0.0078094 Zinc → 0.092476 Peptidoglycan polymer (n-1 subunits) + 40 ADP + 0.0078094 apoprotein + Produced biomass + 40 H+ + 39.9922 phosphate + 0.6024 Diphosphate  (cytosol)